Valine, leucine and isoleucine biosynthesis in an organism or community that the file does not name
Subsystem of bin5.mdl (vicru93/Community-scale-metabolic-modelling-in-AD), a genome-scale metabolic model of an organism or community that the file does not name. It holds 6 reactions and 2 genes.
The model file names no subsystems; reactions are grouped by the subsystem or pathway that their identifiers have in BiGG, VMH, KEGG or MetaCyc, so a group may be only a fragment of its pathway.

1. L-Isoleucine:NAD+ oxidoreductase(deaminating), EC 1.4.1.9
   H2O + NAD + L-Isoleucine <-> NADH + NH3 + H+ + 3MOP  (cytosol)
   Genes: bin5.fa_assembly.RAST.CDS.679 and bin5.fa_assembly.RAST.CDS.679_mRNA

2. 2-Oxo-4-methyl-3-carboxypentanoate decarboxylation
   H+ + 2-isopropyl-3-oxosuccinate -> CO2 + 4MOP  (cytosol)

3. acetyl-CoA:3-methyl-2-oxobutanoate C-acetyltransferase (thioester-hydrolysing, carboxymethyl-forming), EC 2.3.3.13, 4.1.3.12
   H2O + Acetyl-CoA + 3-Methyl-2-oxobutanoate -> 2-Isopropylmalate + CoA + H+  (cytosol)

4. (S)-2-Aceto-2-hydroxybutanoate:NADP+ oxidoreductase (isomerizing), EC 5.4.99.3, 1.1.1.86
   2-Aceto-2-hydroxybutanoate -> (R)-3-Hydroxy-3-methyl-2-oxopentanoate  (cytosol)

5. (R)-2,3-Dihydroxy-3-methylpentanoate:NADP+ oxidoreductase (isomerizing), EC 1.1.1.86
   NADPH + H+ + (R)-3-Hydroxy-3-methyl-2-oxopentanoate -> 2,3-Dihydroxy-3-methylvalerate + NADP  (cytosol)

6. (R)-2,3-Dihydroxy-3-methylpentanoate hydro-lyase, EC 4.2.1.9
   2,3-Dihydroxy-3-methylvalerate -> H2O + 3MOP  (cytosol)